Cardiolipin Biosynthesis CL(i-12:0/i-12:0/i-12:0/i-22:0) (SMP0051186, PW052094)

Organism: Homo sapiens
Category: Metabolite Pathway / Disease

Summary:
Cardiolipin (CL) is an important component of the inner mitochondrial membrane where it constitutes about 20% of the total lipid composition. It is essential for the optimal function of numerous enzymes that are involved in mitochondrial energy metabolism. (Wikipedia) Cardiolipin biosynthesis occurs mainly in the mitochondria, but there also exists an alternative synthesis route for CDP-diacylglycerol that takes place in the endoplasmic reticulum. This second route may supplement this pathway. All membrane-localized enzymes are coloured dark green in the image. First, dihydroxyacetone phosphate (or glycerone phosphate) from glycolysis is used by the cytosolic enzyme glycerol-3-phosphate dehydrogenase [NAD(+)] to synthesize sn-glycerol 3-phosphate. Second, the mitochondrial outer membrane enzyme glycerol-3-phosphate acyltransferase esterifies an acyl-group to the sn-1 position of sn-glycerol 3-phosphate to form 1-acyl-sn-glycerol 3-phosphate (lysophosphatidic acid or LPA). Third, the enzyme 1-acyl-sn-glycerol-3-phosphate acyltransferase converts LPA into phosphatidic acid (PA or 1,2-diacyl-sn-glycerol 3-phosphate) by esterifying an acyl-group to the sn-2 position of the glycerol backbone. PA is then transferred to the inner mitochondrial membrane to continue cardiolipin synthesis. Fourth, magnesium-dependent phosphatidate cytidylyltransferase catalyzes the conversion of PA into CDP-diacylglycerol. Fifth, CDP-diacylglycerol--glycerol-3-phosphate 3-phosphatidyltransferase synthesizes phosphatidylglycerophosphate (PGP). Sixth, phosphatidylglycerophosphatase and protein-tyrosine phosphatase dephosphorylates PGP to form phosphatidylglycerol (PG). Last, cardiolipin synthase catalyzes the synthesis of cardiolipin by transferring a phosphatidyl group from a second CDP-diacylglycerol to PG. It requires a divalent metal cation cofactor. Newly synthesized cardiolipins undergo remodeling, a process carried out by the enzyme tafazzin. A mutated tafazzin gene disrupts this post-synthetic remodeling and causes Barth syndrome (BTHS), an X-linked human disease (PMID: 16973164). BTHS patients seem to lack acyl specificity and consequently, many potential cardiolipin species can exist (PMID: 16226238).

Proteins:
Phosphatidate cytidylyltransferase 2 (CDS2, O95674); Cardiolipin synthase (CRLS1, Q9UJA2); CDP-diacylglycerol--glycerol-3-phosphate 3-phosphatidyltransferase, mitochondrial (PGS1, Q32NB8); Glycerol-3-phosphate acyltransferase 1, mitochondrial (GPAM, Q9HCL2); Glycerol-3-phosphate dehydrogenase [NAD(+)], cytoplasmic (GPD1, P21695); Phosphatidylglycerophosphatase and protein-tyrosine phosphatase 1 (PTPMT1, Q8WUK0); 1-acyl-sn-glycerol-3-phosphate acyltransferase epsilon (AGPAT5, Q9NUQ2)

Metabolites:
CDP-DG(i-12:0/i-12:0); CDP-DG(i-12:0/i-22:0); CL(i-12:0/i-12:0/i-12:0/i-22:0); Coenzyme A; Cytidine monophosphate; Cytidine triphosphate; Dihydroxyacetone phosphate; Glycerol 3-phosphate; Hydrogen Ion; Isododecanoyl-CoA; LPA(i-12:0/0:0); NAD; NADH; PA(i-12:0/i-12:0); PG(i-12:0/i-12:0); PGP(i-12:0/i-12:0); Phosphate; Pyrophosphate; Water

Reactions:
1. NADH + Dihydroxyacetone phosphate + Hydrogen Ion => NAD + Glycerol 3-phosphate; catalysed by Glycerol-3-phosphate dehydrogenase [NAD(+)], cytoplasmic (GPD1)
2. Isododecanoyl-CoA + Glycerol 3-phosphate => Coenzyme A + LPA(i-12:0/0:0); catalysed by Glycerol-3-phosphate acyltransferase 1, mitochondrial (GPAM)
3. LPA(i-12:0/0:0) + Isododecanoyl-CoA => Coenzyme A + PA(i-12:0/i-12:0); catalysed by 1-acyl-sn-glycerol-3-phosphate acyltransferase epsilon (AGPAT5)
4. PA(i-12:0/i-12:0) + Cytidine triphosphate => Pyrophosphate + CDP-DG(i-12:0/i-12:0); catalysed by Phosphatidate cytidylyltransferase 2 (CDS2); EC 2.7.7.41
5. CDP-DG(i-12:0/i-12:0) + Glycerol 3-phosphate => Cytidine monophosphate + PGP(i-12:0/i-12:0); catalysed by CDP-diacylglycerol--glycerol-3-phosphate 3-phosphatidyltransferase, mitochondrial (PGS1); EC 2.7.8.5
6. Water + PGP(i-12:0/i-12:0) => PG(i-12:0/i-12:0) + Phosphate; catalysed by Phosphatidylglycerophosphatase and protein-tyrosine phosphatase 1 (PTPMT1)
7. PG(i-12:0/i-12:0) + CDP-DG(i-12:0/i-22:0) => Cytidine monophosphate + CL(i-12:0/i-12:0/i-12:0/i-22:0); catalysed by Cardiolipin synthase (CRLS1)

Linked pathways:
Glycolysis via Dihydroxyacetone phosphate

References:
PMID 16678169, PMID 21173190, PMID 22409430, PMID 18238778, PMID 16460752, PMID 24549054, PMID 7772607, PMID 14702039, PMID 17974005